One subsystem of Path2Models BMID000000141415, a genome-scale metabolic model of Vibrio harveyi (strain ATCC BAA-1116 / BB120): 16 reactions and 17 genes.
The model assigns no subsystems; reactions are grouped by the KEGG pathway of their KEGG reaction, so a group may be only a fragment of its pathway. Arrows are two-way because the pipeline did not curate directions.

1. Biotinyl-5'-AMP:apo-[carboxylase] ligase (AMP-forming), EC 6.3.4.10, 6.3.4.11, 6.3.4.15, 6.3.4.9
   H(+) + AMP + Holo-[carboxylase] <=> biotinyl-5'-AMP + Apo-[carboxylase]  (intracellular)
   Genes: VIBHAR_00240

2. biotin:CoA ligase (AMP-forming), EC 6.2.1.11, 6.3.4.10, 6.3.4.11, 6.3.4.15, 6.3.4.9
   H(+) + ATP + biotin <=> diphosphate(3-) + biotinyl-5'-AMP  (intracellular)
   Genes: VIBHAR_00240

3. 6-Carboxyhyxanoate:CoA ligase (AMP-forming), EC 6.2.1.14
   diphosphate(3-) + AMP + pimeloyl-CoA(5-) <=> CoA + pimelate(2-) + ATP  (intracellular)
   Genes: MetaCyc_GJCH_1798_MONOMER

4. 7,8-Diaminononanoate:carbon-dioxide cyclo-ligase, EC 6.3.3.3
   3 H(+) + dethiobiotin(1-) + ADP + phosphate <=> 7,8-diaminononanoate cation + CO(2) + ATP  (intracellular)
   Genes: VIBHAR_01810 or MetaCyc_GJCH_1800_MONOMER

5. 6-Carboxyhexanoyl-CoA:L-alanine C-carboxyhexanoyltransferase (decarboxylating), EC 2.3.1.47
   H(+) + L-alanine zwitterion + pimeloyl-CoA(5-) <=> 8-amino-7-oxononanoic acid zwitterion + CoA + CO(2)  (intracellular)
   Genes: VIBHAR_01808 or MetaCyc_GJCH_1798_MONOMER

6. S-Adenosyl-L-methionine:8-amino-7-oxononanoate aminotransferase, EC 2.6.1.62
   8-amino-7-oxononanoic acid zwitterion + S-adenosyl-L-methionine <=> 7,8-diaminononanoate cation + S-adenosyl-4-methylthio-2-oxobutanoate  (intracellular)
   Genes: VIBHAR_01806 or MetaCyc_GJCH_1796_MONOMER

7. RXN-11484.c, EC 2.3.1.47
   8-amino-7-oxononanoic acid zwitterion + CO(2) + holo-[acyl-carrier protein] <=> Pimelyl-[acyl-carrier protein] + L-alanine zwitterion  (intracellular)
   Genes: VIBHAR_01808

8. pimelyl-[acyl-carrier protein] methyl ester hydrolase, EC 3.1.1.85
   Pimelyl-[acyl-carrier protein] + methanol <=> Pimelyl-[acyl-carrier protein] methyl ester + H2O  (intracellular)
   Genes: VIBHAR_00616

9. glutaryl-[acp]-methyl-ester:malonyl-[acyl-carrier protein] C-acyltransferase (decarboxylating), EC 2.3.1.179, 2.3.1.41
   CO(2) + holo-[acyl-carrier protein] + 3-Ketopimeloyl-[acp] methyl ester <=> carboxyacetyl-[acyl-carrier protein] + Glutaryl-[acp] methyl ester  (intracellular)
   Genes: VIBHAR_03105 or VIBHAR_02906

10. S-adenosyl-L-methionine:malonyl-CoA O-methyltransferase, EC 2.1.1.197
   H(+) + S-adenosyl-L-homocysteine + Malonyl-[acp] methyl ester <=> S-adenosyl-L-methionine + carboxyacetyl-[acyl-carrier protein]  (intracellular)
   Genes: VIBHAR_01809

11. dethiobiotin:sulfur sulfurtransferase, EC 2.8.1.6
   2 H(+) + dethiobiotin(1-) + 2 S-adenosyl-L-methionine + 2 e(-) + a sulfur acceptor <=> biotin + 2 5'-deoxyadenosine + 2 L-methionine zwitterion  (intracellular)
   Genes: VIBHAR_01807

12. malonyl-[acyl-carrier protein]-methyl-ester:malonyl-[acyl-carrier protein] C-acyltransferase, EC 2.3.1.179, 2.3.1.41
   CO(2) + holo-[acyl-carrier protein] + 3-Ketoglutaryl-[acp] methyl ester <=> carboxyacetyl-[acyl-carrier protein] + Malonyl-[acp] methyl ester  (intracellular)
   Genes: VIBHAR_03105 or VIBHAR_02906

13. 3-hydroxyglutaryl-[acp]-methyl-ester:NADP+ oxidoreductase, EC 1.1.1.100
   H(+) + NADPH + 3-Ketoglutaryl-[acp] methyl ester <=> NADP(+) + 3-Hydroxyglutaryl-[acp] methyl ester  (intracellular)
   Genes: VIBHAR_02553 or VIBHAR_02908 or VIBHAR_05488 or VIBHAR_06461

14. 3-hydroxyglutaryl-[acp]-methyl-ester hydro-lyase, EC 4.2.1.59
   H2O + Enoylglutaryl-[acp] methyl ester <=> 3-Hydroxyglutaryl-[acp] methyl ester  (intracellular)
   Genes: VIBHAR_03226

15. 3-hydroxypimeloyl-[acp]-methyl-ester:NADP+ oxidoreductase, EC 1.1.1.100
   H(+) + NADPH + 3-Ketopimeloyl-[acp] methyl ester <=> NADP(+) + 3-Hydroxypimeloyl-[acp] methyl ester  (intracellular)
   Genes: VIBHAR_02553 or VIBHAR_02908 or VIBHAR_05488 or VIBHAR_06461

16. 3-hydroxypimeloyl-[acp]-methyl-ester hydro-lyase, EC 4.2.1.59
   H2O + Enoylpimeloyl-[acp] methyl ester <=> 3-Hydroxypimeloyl-[acp] methyl ester  (intracellular)
   Genes: VIBHAR_03226

Genes: VIBHAR_00240, VIBHAR_01807, VIBHAR_01810, MetaCyc_GJCH_1800_MONOMER, VIBHAR_01806, MetaCyc_GJCH_1796_MONOMER, VIBHAR_01808, MetaCyc_GJCH_1798_MONOMER, VIBHAR_00616, VIBHAR_01809, VIBHAR_02553, VIBHAR_02908, VIBHAR_05488, VIBHAR_06461, VIBHAR_03226, VIBHAR_03105, VIBHAR_02906

Subsystem: Biotin metabolism